Pathway: Vancomycin resistance - Pseudoalteromonas sp. Xi13
KEGG pathway pxsi01502
Organism: Pseudoalteromonas sp. Xi13 (Prokaryotes > Bacteria > other Gammaproteobacteria > Pseudoalteromonas)
Projected from a reference pathway through KEGG orthologs, so not all of it need apply to this organism.
Only part of this genome's gene assignments is listed here.
Class: Human Diseases > Drug resistance: antimicrobial

[Genes]
  alr (EJ103_03325): alanine racemase [K01775; EC 5.1.1.1]
  EJ103_13720: D-alanine--D-alanine ligase [K01921; EC 6.3.2.4]
  EJ103_13750: UDP-N-acetylmuramoyl-tripeptide--D-alanyl-D-alanine ligase [K01929; EC 6.3.2.10]
  murG (EJ103_13730): UDP-N-acetylglucosamine--N-acetylmuramyl-(pentapeptide) pyrophosphoryl-undecaprenol N-acetylglucosamine transferase [K02563; EC 2.4.1.227]
